Lactobacillus fermentum strain 222 (Tjmoutinho/Lactobacillus): Phenylalanine, tyrosine and tryptophan biosynthesis
Organism: Limosilactobacillus fermentum
5 reactions and 6 genes.
The model file names no subsystems; reactions are grouped by the subsystem or pathway that their identifiers have in BiGG, VMH, KEGG or MetaCyc, so a group may be only a fragment of its pathway.

1. ATP:shikimate 3-phosphotransferase, EC 2.7.1.71
   ATP + Shikimate ⇌ ADP + H+ + 3-phosphoshikimate  (cytosol)
   Genes: 1613__SBML_DOT$SBML_DOT__peg_._1003

2. 5-O-(1-Carboxyvinyl)-3-phosphoshikimate phosphate-lyase (chorismate-forming), EC 4.2.3.5
   5-O--1-Carboxyvinyl-3-phosphoshikimate → Phosphate + Chorismate  (cytosol)
   Genes: 1613__SBML_DOT$SBML_DOT__peg_._1006 or 1613__SBML_DOT$SBML_DOT__peg_._1007 or 1613__SBML_DOT$SBML_DOT__peg_._1008

3. L-arogenate:2-oxoglutarate aminotransferase, EC 2.6.1.57, 2.6.1.78
   Oxaloacetate + Pretyrosine ⇌ L-Aspartate + Prephenate  (cytosol)
   Genes: 1613__SBML_DOT$SBML_DOT__peg_._1002

4. Prephenate:NAD+ oxidoreductase(decarboxylating), EC 1.3.1.12
   NAD + Prephenate → NADH + CO2 + p-hydroxyphenylpyruvate  (cytosol)
   Genes: 1613__SBML_DOT$SBML_DOT__peg_._1004

5. Prephenate:NADP+ oxidoreductase(decarboxylating), EC 1.3.1.13
   NADP + Prephenate → NADPH + CO2 + p-hydroxyphenylpyruvate  (cytosol)
   Genes: 1613__SBML_DOT$SBML_DOT__peg_._1004

Genes: 1613__SBML_DOT$SBML_DOT__peg_._1003, 1613__SBML_DOT$SBML_DOT__peg_._1004, 1613__SBML_DOT$SBML_DOT__peg_._1006, 1613__SBML_DOT$SBML_DOT__peg_._1007, 1613__SBML_DOT$SBML_DOT__peg_._1008, 1613__SBML_DOT$SBML_DOT__peg_._1002